Inorganic Ion Transport and Metabolism in Thiopseudomonas alkaliphila
Subsystem of KBase model GCF_001267175.1, a genome-scale metabolic model of Thiopseudomonas alkaliphila. It holds 7 reactions and 14 genes.
The model file names no subsystems; reactions are grouped by the subsystem or pathway that their identifiers have in BiGG, VMH, KEGG or MetaCyc, so a group may be only a fragment of its pathway.

1. Cadmium-translocating P-type ATPase (rxn05516_c0), EC 3.6.3.3, 3.6.3.46, 3.A.3.-.-
   H2O [cytosol] + ATP [cytosol] + Cd2+ [cytosol] => ADP [cytosol] + Phosphate [cytosol] + H+ [cytosol] + Cd2+ [extracellular space]
   Genes: AKN87_RS06055 and AKN87_RS08880

2. phosphate-transporting ATPase (rxn05145_c0), EC 3.6.3.27, 3.A.1.7.-, 7.3.2.1
   H2O [cytosol] + ATP [cytosol] + Phosphate [extracellular space] <=> ADP [cytosol] + 2 Phosphate [cytosol] + H+ [cytosol]
   Genes: AKN87_RS06925 and AKN87_RS06920 and pstA and pstB

3. zinc transport via ABC system (rxn05150_c0), EC 3.A.1.15.-, 7.2.2.s
   H2O [cytosol] + ATP [cytosol] + Zn2+ [extracellular space] => ADP [cytosol] + Phosphate [cytosol] + Zn2+ [cytosol] + H+ [cytosol]
   Genes: znuB and AKN87_RS09780 and znuC

4. sulfate-transporting ATPase (rxn05153_c0), EC 3.6.3.25
   H2O [cytosol] + ATP [cytosol] + Sulfate [extracellular space] => ADP [cytosol] + Phosphate [cytosol] + Sulfate [cytosol] + H+ [cytosol]
   Genes: cysW and AKN87_RS05215 and AKN87_RS03825 and AKN87_RS02260 and cysT

5. ATP phosphohydrolase (ferric-ion-transporting) (rxn05195_c0), EC 3.6.3.30, 7.2.2.e
   H2O [cytosol] + ATP [cytosol] + fe3 [extracellular space] => ADP [cytosol] + Phosphate [cytosol] + H+ [cytosol] + fe3 [cytosol]

6. Mercury (Hg+2) ABC transporter (rxn10343_c0)
   H2O [cytosol] + ATP [cytosol] + Hg2+ [cytosol] => ADP [cytosol] + Phosphate [cytosol] + H+ [cytosol] + Hg2+ [extracellular space]
   Genes: AKN87_RS06055 and AKN87_RS08880

7. thiosulfate transport via ABC system (rxn05176_c0), EC 3.6.3.25, 7.3.2.d
   H2O [cytosol] + ATP [cytosol] + H2S2O3 [extracellular space] => ADP [cytosol] + Phosphate [cytosol] + H+ [cytosol] + H2S2O3 [cytosol]
   Genes: (AKN87_RS05215 and AKN87_RS02260) or AKN87_RS03825